1528099.142 (emmamglass/ProbioticsAndWomensHealth): Benzoate degradation
Organism: Lawsonella clevelandensis
3 reactions and 3 genes.
The model file names no subsystems; reactions are grouped by the subsystem or pathway that their identifiers have in BiGG, VMH, KEGG or MetaCyc, so a group may be only a fragment of its pathway.
The model names genes by KEGG entries, such as rot:FIV09_19525. These are probably homologs, not this organism's own genes.

1. benzoate 1,2-dioxygenase, EC 1.14.12.10
   NADH + O2 + H+ + Benzoate -> cis-1,2-dihydroxybenzoate + NAD  (cytosol)
   Genes: rot:FIV09_19525 or rpln:B1209_13865

2. rxn03898, EC 1.14.12.10
   NADPH + O2 + H+ + Benzoate -> NADP + cis-1,2-dihydroxybenzoate  (cytosol)
   Genes: rot:FIV09_19525 or rpln:B1209_13865

3. 2-Hydroxy-4-oxobutane-1,2,4-tricarboxylate 2,3-hydro-lyase, EC 4.2.1.83
   4-Carboxy-4-hydroxy-2-oxoadipate <-> 4-Oxalomesaconate + H2O  (cytosol)
   Genes: run:DR864_16600